# Starch and sucrose metabolism - Mycoplasma suis KI3806
KEGG pathway msk00500
Organism: Mycoplasma suis KI3806 (Prokaryotes > Bacteria > Mycoplasmatota > Mycoplasma)
Projected from a reference pathway through KEGG orthologs, so not all of it need apply to this organism.
Only part of this genome's gene assignments is listed here.
Class: Metabolism > Carbohydrate metabolism

## Reactions
D-Glucose 6-phosphate <=> D-Fructose 6-phosphate (R00771, EC 5.3.1.9). Catalysed by glucose-6-phosphate isomerase: pgi (MSUIS_00140).
alpha,alpha-Trehalose => alpha,alpha'-Trehalose 6-phosphate. alpha,alpha-Trehalose + Protein N(pi)-phospho-L-histidine <=> alpha,alpha'-Trehalose 6-phosphate + Protein histidine (R02780, EC 2.7.1.201). Catalysed by sugar PTS system EIIA component: crr (MSUIS_00120).
Maltose => Maltose 6'-phosphate. Protein N(pi)-phospho-L-histidine + Maltose <=> Protein histidine + Maltose 6'-phosphate (R04111, EC 2.7.1.208). Catalysed by sugar PTS system EIIA component: crr.
